One subsystem of AGORA2 Kocuria rhizophila DC2201, a genome-scale metabolic model of Kocuria rhizophila DC2201, version 2.01: 17 reactions and 15 genes.
Reactions are grouped by the subsystem they have in other AGORA2 strains.

reaction | equation | compartment | EC | gene rule | PMID
2-Deoxy-D-ribose-5-phosphate acetaldehyde-lyase | 2-deoxy-D-ribose 5-phosphate(2-) <=> Acetaldehyde + Glyceraldehyde 3-phosphate | cytoplasm | 4.1.2.4 | g.1142.peg.252 | -
Transaldolase | Glyceraldehyde 3-phosphate + Sedoheptulose 7-phosphate <=> D-Erythrose 4-phosphate + D-Fructose 6-phosphate | cytoplasm | 2.2.1.2 | 378753.5.1203_41.peg | -
Sedoheptulose 1,7-bisphosphate D-glyceraldehyde-3-phosphate-lyase | Sedoheptulose 1,7-bisphosphate <=> Dihydroxyacetone phosphate + D-Erythrose 4-phosphate | cytoplasm | 4.1.2.13 | g.1142.peg.407 | -
Transketolase | D-Erythrose 4-phosphate + D-xylulose 5-phosphate(2-) <=> D-Fructose 6-phosphate + Glyceraldehyde 3-phosphate | cytoplasm | 2.2.1.1 | 378753.5.1204_42.peg | -
Transketolase | alpha-D-Ribose 5-phosphate + D-xylulose 5-phosphate(2-) <=> Glyceraldehyde 3-phosphate + Sedoheptulose 7-phosphate | cytoplasm | 2.2.1.1 | 378753.5.1204_42.peg | -
ATPSedoheptulose 7-phosphate 1-phosphotransferase | ATP + Sedoheptulose 7-phosphate => ADP + proton + Sedoheptulose 1,7-bisphosphate | cytoplasm | 2.7.1.11 | g.1142.peg.1418 | -
D-Glucono-1,5-lactone lactonohydrolase | Gluconolactone + Water <=> D-gluconate + proton | cytoplasm | 3.1.1.17 | 378753.3.peg.2098 | -
gluconokinase | ATP + D-gluconate => 6-Phospho-D-gluconate + ADP + proton | cytoplasm | 2.7.1.12 | g.1142.peg.1213 or g.1142.peg.1213 | -
Phosphogluconate Dehydrogenase | 6-Phospho-D-gluconate + Nicotinamide adenine dinucleotide phosphate => Carbon dioxide + Nicotinamide adenine dinucleotide phosphate - reduced + D-ribulose 5-phosphate(2-) | cytoplasm | 1.1.1.351, 1.1.1.44 | 378753.5.1457_18.peg | -
Ribulose 5-Phosphate 3-Epimerase | D-ribulose 5-phosphate(2-) <=> D-xylulose 5-phosphate(2-) | cytoplasm | 5.1.3.1 | g.1142.peg.306 or g.1142.peg.526 | -
Ribose-5-Phosphate Isomerase | alpha-D-Ribose 5-phosphate <=> D-ribulose 5-phosphate(2-) | cytoplasm | 5.3.1.6 | 378753.3.peg.1072 | -
beta-D-Glucose-6-phosphateNADP+ 1-oxoreductase | beta-D-glucose 6-phosphate + Nicotinamide adenine dinucleotide phosphate <=> 6-phospho-D-glucono-1,5-lactone + proton + Nicotinamide adenine dinucleotide phosphate - reduced | cytoplasm | 1.1.1.49 | 378753.5.50_46.peg | -
6-Phosphogluconolactonase | 6-phospho-D-glucono-1,5-lactone + Water => 6-Phospho-D-gluconate + proton | cytoplasm | 3.1.1.31 | 378753.5.1199_31.peg | -
glucose 6-phosphate dehydrogenase | D-Glucose 6-phosphate + Nicotinamide adenine dinucleotide phosphate => 6-phospho-D-glucono-1,5-lactone + proton + Nicotinamide adenine dinucleotide phosphate - reduced | cytoplasm | - | 378753.5.50_46.peg | -
Phosphopentomutase | alpha-D-Ribose 1-phosphate <=> alpha-D-Ribose 5-phosphate | cytoplasm | 5.4.2.-, 5.4.2.2, 5.4.2.7 | g.1142.peg.1452 | -
Phosphoribosylpyrophosphate Synthetase | ATP + alpha-D-Ribose 5-phosphate <=> AMP + proton + 5-Phospho-alpha-D-ribose 1-diphosphate | cytoplasm | 2.7.6.1 | g.1142.peg.121 | -
L-ribulokinase (L-ribulose) | ATP + L-Ribulose => ADP + proton + L-Ribulose 5-phosphate | cytoplasm | 2.7.1.16 | - | -

Subsystem: Pentose phosphate pathway